One subsystem of bin15.fa_assembly.RAST.mdl (vicru93/Community-scale-metabolic-modelling-in-AD), a genome-scale metabolic model of an organism or community that the file does not name: 7 reactions and 3 genes.
The model file names no subsystems; reactions are grouped by the subsystem or pathway that their identifiers have in BiGG, VMH, KEGG or MetaCyc, so a group may be only a fragment of its pathway.

reaction | equation | compartment | EC | gene rule | PMID
GLUt2 | L-Glutamate [extracellular space] + H+ [extracellular space] ⇌ L-Glutamate [cytosol] + H+ [cytosol] | several | - | bin15.fa_assembly.RAST.CDS.1517 | -
Hypoxanthine ion-coupled transport | H+ [extracellular space] + HYXN [extracellular space] ⇌ H+ [cytosol] + HYXN [cytosol] | several | - | bin15.fa_assembly.RAST.CDS.852 and bin15.fa_assembly.RAST.CDS.852_mRNA | -
sulfite transport via diffusion (extracellular to periplasm) | Sulfite [cytosol] ⇌ Sulfite [extracellular space] | several | - | - | -
calcium transport in/out via proton antiporter | Ca2+ [extracellular space] + H+ [cytosol] → Ca2+ [cytosol] + H+ [extracellular space] | several | 2.A.19.-.- | - | -
potassium irreversible transport via proton symporter | H+ [extracellular space] + K+ [extracellular space] → H+ [cytosol] + K+ [cytosol] | several | 2.A.37.-.- | - | -
S-adenosylmethionine permease SAM3 | S-Adenosyl-L-methionine [extracellular space] + H+ [extracellular space] → S-Adenosyl-L-methionine [cytosol] + H+ [cytosol] | several | - | - | -
GABA-specific permease | H+ [extracellular space] + 5-Aminolevulinate [extracellular space] → H+ [cytosol] + 5-Aminolevulinate [cytosol] | several | - | - | -

Subsystem: Transport, extracellular